bin_067 (David-Lee86/min-com-choc): inosine 5'-phosphate degradation
Organism: an organism or community that the file does not name
4 reactions and 4 genes.

1. IMP:NAD+ oxidoreductase (IMP-DEHYDROG-RXN)
   IMP + H2O + NAD+ ⇌ XMP + NADH + H+  (cytosol)
   Genes: bin_067_contig8_292940_294424_-

2. Xanthosine 5'-phosphate phosphohydrolase (XMPXAN-RXN)
   XMP + H2O → xanthosine + phosphate  (cytosol)
   Genes: (bin_067_contig29_9485_10123_-) or (bin_067_contig4_524962_525333_-) or (bin_067_contig29_8746_9453_-)

3. Xanthosine:orthophosphate ribosyltransferase (XANTHOSINEPHOSPHORY-RXN)
   xanthosine + phosphate ⇌ xanthine + α-D-ribose-1-phosphate  (cytosol)

4. xanthine:NAD+ oxidoreductase (RXN0-901)
   xanthine + NAD+ + H2O ⇌ urate + NADH + H+  (cytosol)